One subsystem of Lactobacillus ruminis DSM 20403 = NBRC 102161 (Tjmoutinho/Lactobacillus), a genome-scale metabolic model of Ligilactobacillus ruminis DSM 20403 = NBRC 102161: 7 reactions and 8 genes.
The model file names no subsystems; reactions are grouped by the subsystem or pathway that their identifiers have in BiGG, VMH, KEGG or MetaCyc, so a group may be only a fragment of its pathway.

reaction | equation | compartment | EC | gene rule | PMID
(R)-Lactate:ferricytochrome-c 2-oxidoreductase | 2 Cytochrome c3+ + D-Lactate <-> Pyruvate + 2 H+ + 2 Cytochrome c2+ | cytosol | 1.1.2.4 | 1423798_._5_._peg_._813 | -
(R)-Lactate:NAD+ oxidoreductase | NAD + D-Lactate <-> NADH + Pyruvate + H+ | cytosol | 1.1.1.28 | 1423798_._5_._peg_._813 or 1423798_._5_._peg_._813 | -
(S)-Lactate:ferricytochrome-c 2-oxidoreductase | 2 Cytochrome c3+ + L-Lactate <-> Pyruvate + 2 H+ + 2 Cytochrome c2+ | cytosol | 1.1.2.3 | 1423798_._5_._peg_._1622 or 1423798_._5_._peg_._2032 | -
Acetyl-CoA:formate C-acetyltransferase | Acetyl-CoA + Formate <-> CoA + Pyruvate | cytosol | 2.3.1.54 | 1423798_._5_._peg_._558 or 1423798_._5_._peg_._557 | -
oxaloacetate carboxy-lyase (pyruvate-forming) | Oxaloacetate + H+ -> CO2 + Pyruvate | cytosol | 1.1.1.38, 1.1.1.40, 4.1.1.112 | 1423798_._5_._peg_._1286 | -
Acetyl phosphate phosphohydrolase | H2O + Acetylphosphate -> Phosphate + Acetate + H+ | cytosol | 3.6.1.7 | 1423798_._5_._peg_._1097 or 1423798_._5_._peg_._1425 | -
2-Oxopropanal:NADP+ oxidoreductase | H2O + NADP + 2-Oxopropanal -> NADPH + Pyruvate + 2 H+ | cytosol | 1.2.1.49 | - | -

Genes: 1423798_._5_._peg_._813, 1423798_._5_._peg_._1286, 1423798_._5_._peg_._1622, 1423798_._5_._peg_._2032, 1423798_._5_._peg_._1097, 1423798_._5_._peg_._1425, 1423798_._5_._peg_._558, 1423798_._5_._peg_._557

Subsystem: Pyruvate metabolism